Pentose phosphate pathway in an organism or community that the file does not name
Subsystem of EcuniculiEC1 (maureencarey/paradigm), a genome-scale metabolic model of an organism or community that the file does not name. It holds 8 reactions and 7 genes.
The model file names no subsystems; reactions are grouped by the subsystem or pathway that their identifiers have in BiGG, VMH, KEGG or MetaCyc, so a group may be only a fragment of its pathway.

reaction | equation | compartment | EC | gene rule | PMID
RPI: Ribose-5-phosphate isomerase | Alpha-D-Ribose 5-phosphate => D-Ribulose 5-phosphate | cytoplasm | 5.3.1.6 | AEWD_100060-t26_1-p1 | -
RPE: Ribulose 5-phosphate 3-epimerase | D-Ribulose 5-phosphate => D-Xylulose 5-phosphate | cytoplasm | 5.1.3.1 | AEWD_061000-t26_1-p1 | -
TKT1: Transketolase | Alpha-D-Ribose 5-phosphate + D-Xylulose 5-phosphate => Glyceraldehyde 3-phosphate + Sedoheptulose 7-phosphate | cytoplasm | 2.2.1.1 | AEWD_060060-t26_1-p1 | -
PFK_3: Phosphofructokinase (s7p) | ATP + Sedoheptulose 7-phosphate => ADP + H+ + Sedoheptulose 1,7-bisphosphate | cytoplasm | 2.7.1.11 | (AEWD_030620-t26_1-p1 and AEWD_030620-t26_1-p1) or AEWD_030620-t26_1-p1 | -
TKT2: Transketolase | D-Erythrose 4-phosphate + D-Xylulose 5-phosphate => D-Fructose 6-phosphate + Glyceraldehyde 3-phosphate | cytoplasm | 2.2.1.1 | AEWD_060060-t26_1-p1 | -
G6PDH2r: Glucose 6-phosphate dehydrogenase | D-Glucose 6-phosphate + NADP+ => 6-phospho-D-glucono-1,5-lactone + H+ + NADPH | cytoplasm | 1.1.1.363, 1.1.1.49 | AEWD_081810-t26_1-p1 | -
GND: Phosphogluconate dehydrogenase | 6-Phospho-D-gluconate + NADP+ => CO2 + NADPH + D-Ribulose 5-phosphate | cytoplasm | 1.1.1.44, 1.1.1.351 | AEWD_050840-t26_1-p1 | -
G6PI: Glucose 6 phosphate isomerase | D-Glucose 6-phosphate => Beta D glucose 6 phosphate | cytoplasm | 5.3.1.9, 5.1.3.15 | AEWD_050630-t26_1-p1 | -